Glyoxylate and dicarboxylate metabolism in Lactiplantibacillus plantarum
Subsystem of Lactobacillus plantarum strain RI-139 (Tjmoutinho/Lactobacillus), a genome-scale metabolic model of Lactiplantibacillus plantarum. It holds 7 reactions and 7 genes.
The model file names no subsystems; reactions are grouped by the subsystem or pathway that their identifiers have in BiGG, VMH, KEGG or MetaCyc, so a group may be only a fragment of its pathway.

reaction | equation | compartment | EC | gene rule | PMID
(R)-Glycerate:NAD+ oxidoreductase | NAD + Glycerate <=> NADH + H+ + Tartronate semialdehyde | cytosol | 1.1.1.60 | 1590_._377_._peg_._583 or 1590_._377_._peg_._583 | -
(R)-Glycerate:NADP+ oxidoreductase | NADP + Glycerate <=> NADPH + H+ + Tartronate semialdehyde | cytosol | 1.1.1.60 | 1590_._377_._peg_._583 or 1590_._377_._peg_._583 | -
(R,R)-tartrate hydro-lyase (oxaloacetate-forming) | Tartrate => H2O + Oxaloacetate | cytosol | 4.2.1.32 | 1590_._377_._peg_._1773 or 1590_._377_._peg_._1772 | -
Glycolate:NADP+ oxidoreductase | NADP + Glycolate <=> NADPH + Glyoxalate + H+ | cytosol | 1.1.1.26, 1.1.1.79 | 1590_._377_._peg_._2749 and 1590_._377_._peg_._2749 | -
Glycolate:NAD+ oxidoreductase | NAD + Glycolate <=> NADH + Glyoxalate + H+ | cytosol | 1.1.1.26, 1.1.1.29, 1.1.99.14 | (1590_._377_._peg_._2749 and 1590_._377_._peg_._2749) or 1590_._377_._peg_._2749 | -
glycine synthase | NAD + Glycine + Tetrahydrofolate <=> NADH + CO2 + NH3 + 5-10-Methylenetetrahydrofolate | cytosol | 1.4.4.2, 1.8.1.4, 2.1.2.10 | 1590_._377_._peg_._1451 | -
hydroxypyruvate carboxy-lyase (glycolaldehyde-forming) | H+ + Hydroxypyruvate <=> CO2 + Glycolaldehyde | cytosol | 4.1.1.40 | 1590_._377_._peg_._219 or 1590_._377_._peg_._770 | -

Genes: 1590_._377_._peg_._583, 1590_._377_._peg_._1773, 1590_._377_._peg_._1772, 1590_._377_._peg_._2749, 1590_._377_._peg_._1451, 1590_._377_._peg_._219, 1590_._377_._peg_._770